Gut microbiome atlas model msp_1356: Taurine and hypotaurine metabolism
Organism: Anaeromassilibacillus sp. An250 (metagenomic species pangenome msp_1356)
3 reactions.
The model file names no subsystems; reactions are grouped by the subsystem or pathway that their identifiers have in BiGG, VMH, KEGG or MetaCyc, so a group may be only a fragment of its pathway.

1. Acetyl-CoA:orthophosphate acetyltransferase, EC 2.3.1.8
   Phosphate + Acetyl-CoA + H+ <=> CoA + Acetylphosphate  (cytosol)

2. ATP:acetate phosphotransferase, EC 2.7.2.1, 2.7.2.15
   ADP + Acetylphosphate => ATP + Acetate + H+  (cytosol)

3. rxn01758
   H2O + NAD + 3-Sulfinoalanine => NADH + H+ + L-Cysteate  (cytosol)